Keratan sulfate degradation in Homo sapiens
Subsystem of ecModel (SysBioChalmers/EnzymeConstrained_humanModels), a genome-scale metabolic model of Homo sapiens. It holds 173 reactions and 13 genes.

1. (arm)
   H2O + keratan sulfate I → pmet_HMR_7373  (extracellular)
   Genes: FUCA2 or FUCA1

2. (No1)
   1.6244e-05 prot_Q9BTY2 + pmet_HMR_7373 → 6-deoxy-L-galactose + keratan sulfate I, degradation product 1  (extracellular)
   Genes: FUCA2

3. (No2)
   1.6244e-05 prot_P04066 + pmet_HMR_7373 → 6-deoxy-L-galactose + keratan sulfate I, degradation product 1  (extracellular)
   Genes: FUCA1

4. (arm)
   H2O + keratan sulfate I → pmet_HMR_7375  (lysosome)
   Genes: FUCA2 or FUCA1

5. (No1)
   1.6244e-05 prot_Q9BTY2 [extracellular] + pmet_HMR_7375 [lysosome] → 6-deoxy-L-galactose [lysosome] + keratan sulfate I, degradation product 1 [lysosome]
   Genes: FUCA2

6. (No1)
   H2O [lysosome] + keratan sulfate I, degradation product 1 [lysosome] + 1.0684e-06 prot_P20933 [extracellular] → L-asparagine [lysosome] + keratan sulfate I, degradation product 2 [lysosome]
   Genes: AGA

7. (No1)
   H2O [lysosome] + keratan sulfate I, degradation product 2 [lysosome] + 0.00013175 prot_Q8NFI3 [extracellular] → keratan sulfate I, degradation product 3 [lysosome] + N-acetylglucosamine [lysosome]
   Genes: ENGASE

8. (No1)
   H2O [lysosome] + keratan sulfate I, degradation product 3 [lysosome] + 1.5632e-07 prot_P16278 [extracellular] + 1.5632e-07 prot_P10619 [extracellular] + 1.5632e-07 prot_Q99519 [extracellular] + 1.5632e-07 prot_P34059 [extracellular] → keratan sulfate I, degradation product 4 [lysosome] + N-acetylneuraminate [lysosome]
   Genes: CTSA and GALNS and GLB1 and NEU1

9. (No1)
   H2O [lysosome] + keratan sulfate I, degradation product 4 [lysosome] + 1.5632e-07 prot_P16278 [extracellular] + 1.5632e-07 prot_P10619 [extracellular] + 1.5632e-07 prot_Q99519 [extracellular] + 1.5632e-07 prot_P34059 [extracellular] → H+ [lysosome] + keratan sulfate I, degradation product 5 [lysosome] + sulfate [lysosome]
   Genes: CTSA and GALNS and GLB1 and NEU1

10. (No1)
   2 H2O [lysosome] + keratan sulfate I, degradation product 5 [lysosome] + 1.5632e-07 prot_P16278 [extracellular] + 1.5632e-07 prot_P10619 [extracellular] + 1.5632e-07 prot_Q99519 [extracellular] + 1.5632e-07 prot_P34059 [extracellular] → 2 galactose [lysosome] + keratan sulfate I, degradation product 6 [lysosome]
   Genes: CTSA and GALNS and GLB1 and NEU1

11. (No1)
   H2O [lysosome] + keratan sulfate I, degradation product 6 [lysosome] + 0.00018077 prot_P15586 [extracellular] → H+ [lysosome] + keratan sulfate I, degradation product 7 [lysosome] + sulfate [lysosome]
   Genes: GNS

12. (arm)
   2 H2O + keratan sulfate I, degradation product 7 → pmet_HMR_7383  (lysosome)
   Genes: HEXB or HEXD or HEXA

13. (No1)
   2.0032e-07 prot_P07686 [extracellular] + pmet_HMR_7383 [lysosome] → keratan sulfate I, degradation product 8 [lysosome] + 2 N-acetylglucosamine [lysosome]
   Genes: HEXB

14. (No1)
   H2O [lysosome] + keratan sulfate I, degradation product 8 [lysosome] + 1.5632e-07 prot_P16278 [extracellular] + 1.5632e-07 prot_P10619 [extracellular] + 1.5632e-07 prot_Q99519 [extracellular] + 1.5632e-07 prot_P34059 [extracellular] → galactose [lysosome] + keratan sulfate I, degradation product 9 [lysosome]
   Genes: CTSA and GALNS and GLB1 and NEU1

15. (No1)
   H2O [lysosome] + keratan sulfate I, degradation product 9 [lysosome] + 0.00018077 prot_P15586 [extracellular] → H+ [lysosome] + keratan sulfate I, degradation product 10 [lysosome] + sulfate [lysosome]
   Genes: GNS

16. (arm)
   H2O + keratan sulfate I, degradation product 10 → pmet_HMR_7386  (lysosome)
   Genes: HEXB or HEXD or HEXA

17. (No1)
   2.0032e-07 prot_P07686 [extracellular] + pmet_HMR_7386 [lysosome] → keratan sulfate I, degradation product 11 [lysosome] + N-acetylglucosamine [lysosome]
   Genes: HEXB

18. (No1)
   H2O [lysosome] + keratan sulfate I, degradation product 11 [lysosome] + 1.5632e-07 prot_P16278 [extracellular] + 1.5632e-07 prot_P10619 [extracellular] + 1.5632e-07 prot_Q99519 [extracellular] + 1.5632e-07 prot_P34059 [extracellular] → galactose [lysosome] + keratan sulfate I, degradation product 12 [lysosome]
   Genes: CTSA and GALNS and GLB1 and NEU1

19. (No1)
   H2O [lysosome] + keratan sulfate I, degradation product 12 [lysosome] + 0.00018077 prot_P15586 [extracellular] → H+ [lysosome] + keratan sulfate I, degradation product 13 [lysosome] + sulfate [lysosome]
   Genes: GNS

20. (arm)
   H2O + keratan sulfate I, degradation product 13 → pmet_HMR_7390  (lysosome)
   Genes: HEXB or HEXD or HEXA

21. (No1)
   2.0032e-07 prot_P07686 [extracellular] + pmet_HMR_7390 [lysosome] → keratan sulfate I, degradation product 14 [lysosome] + N-acetylglucosamine [lysosome]
   Genes: HEXB

22. (No1)
   H2O [lysosome] + keratan sulfate I, degradation product 14 [lysosome] + 1.5632e-07 prot_P16278 [extracellular] + 1.5632e-07 prot_P10619 [extracellular] + 1.5632e-07 prot_Q99519 [extracellular] + 1.5632e-07 prot_P34059 [extracellular] → galactose [lysosome] + keratan sulfate I, degradation product 15 [lysosome]
   Genes: CTSA and GALNS and GLB1 and NEU1

23. (No1)
   H2O [lysosome] + keratan sulfate I, degradation product 15 [lysosome] + 0.00018077 prot_P15586 [extracellular] → H+ [lysosome] + keratan sulfate I, degradation product 16 [lysosome] + sulfate [lysosome]
   Genes: GNS

24. (arm)
   H2O + keratan sulfate I, degradation product 16 → pmet_HMR_7394  (lysosome)
   Genes: HEXB or HEXD or HEXA

25. (No1)
   2.0032e-07 prot_P07686 [extracellular] + pmet_HMR_7394 [lysosome] → keratan sulfate I, degradation product 17 [lysosome] + N-acetylglucosamine [lysosome]
   Genes: HEXB

26. (No1)
   H2O [lysosome] + keratan sulfate I, degradation product 17 [lysosome] + 1.5632e-07 prot_P16278 [extracellular] + 1.5632e-07 prot_P10619 [extracellular] + 1.5632e-07 prot_Q99519 [extracellular] + 1.5632e-07 prot_P34059 [extracellular] → galactose [lysosome] + keratan sulfate I, degradation product 18 [lysosome]
   Genes: CTSA and GALNS and GLB1 and NEU1

27. (No1)
   H2O [lysosome] + keratan sulfate I, degradation product 18 [lysosome] + 0.00018077 prot_P15586 [extracellular] → H+ [lysosome] + keratan sulfate I, degradation product 19 [lysosome] + sulfate [lysosome]
   Genes: GNS

28. (arm)
   H2O + keratan sulfate I, degradation product 19 → pmet_HMR_7399  (lysosome)
   Genes: HEXB or HEXD or HEXA

29. (No1)
   2.0032e-07 prot_P07686 [extracellular] + pmet_HMR_7399 [lysosome] → keratan sulfate I, degradation product 20 [lysosome] + N-acetylglucosamine [lysosome]
   Genes: HEXB

30. (No1)
   H2O [lysosome] + keratan sulfate I, degradation product 20 [lysosome] + 1.5632e-07 prot_P16278 [extracellular] + 1.5632e-07 prot_P10619 [extracellular] + 1.5632e-07 prot_Q99519 [extracellular] + 1.5632e-07 prot_P34059 [extracellular] → galactose [lysosome] + keratan sulfate I, degradation product 21 [lysosome]
   Genes: CTSA and GALNS and GLB1 and NEU1

31. (No1)
   H2O [lysosome] + keratan sulfate I, degradation product 21 [lysosome] + 0.00018077 prot_P15586 [extracellular] → H+ [lysosome] + keratan sulfate I, degradation product 22 [lysosome] + sulfate [lysosome]
   Genes: GNS

32. (arm)
   H2O + keratan sulfate I, degradation product 22 → pmet_HMR_7402  (lysosome)
   Genes: HEXB or HEXD or HEXA

33. (No1)
   2.0032e-07 prot_P07686 [extracellular] + pmet_HMR_7402 [lysosome] → keratan sulfate I, degradation product 23 [lysosome] + N-acetylglucosamine [lysosome]
   Genes: HEXB

34. (No1)
   H2O [lysosome] + keratan sulfate I, degradation product 23 [lysosome] + 1.5632e-07 prot_P16278 [extracellular] + 1.5632e-07 prot_P10619 [extracellular] + 1.5632e-07 prot_Q99519 [extracellular] + 1.5632e-07 prot_P34059 [extracellular] → galactose [lysosome] + keratan sulfate I, degradation product 24 [lysosome]
   Genes: CTSA and GALNS and GLB1 and NEU1

35. (No1)
   H2O [lysosome] + keratan sulfate I, degradation product 24 [lysosome] + 0.00018077 prot_P15586 [extracellular] → H+ [lysosome] + keratan sulfate I, degradation product 25 [lysosome] + sulfate [lysosome]
   Genes: GNS

36. (arm)
   H2O + keratan sulfate I, degradation product 25 → pmet_HMR_7406  (lysosome)
   Genes: HEXB or HEXD or HEXA

37. (No1)
   2.0032e-07 prot_P07686 [extracellular] + pmet_HMR_7406 [lysosome] → keratan sulfate I, degradation product 26 [lysosome] + N-acetylglucosamine [lysosome]
   Genes: HEXB

38. (No1)
   H2O [lysosome] + keratan sulfate I, degradation product 26 [lysosome] + 1.5632e-07 prot_P16278 [extracellular] + 1.5632e-07 prot_P10619 [extracellular] + 1.5632e-07 prot_Q99519 [extracellular] + 1.5632e-07 prot_P34059 [extracellular] → galactose [lysosome] + keratan sulfate I, degradation product 27 [lysosome]
   Genes: CTSA and GALNS and GLB1 and NEU1

39. (No1)
   H2O [lysosome] + keratan sulfate I, degradation product 27 [lysosome] + 0.00018077 prot_P15586 [extracellular] → H+ [lysosome] + keratan sulfate I, degradation product 28 [lysosome] + sulfate [lysosome]
   Genes: GNS

40. (arm)
   H2O + keratan sulfate I, degradation product 28 → pmet_HMR_7410  (lysosome)
   Genes: HEXB or HEXD or HEXA

41. (No1)
   2.0032e-07 prot_P07686 [extracellular] + pmet_HMR_7410 [lysosome] → keratan sulfate I, degradation product 29 [lysosome] + N-acetylglucosamine [lysosome]
   Genes: HEXB

42. (No1)
   H2O [lysosome] + keratan sulfate I, degradation product 29 [lysosome] + 1.5632e-07 prot_P16278 [extracellular] + 1.5632e-07 prot_P10619 [extracellular] + 1.5632e-07 prot_Q99519 [extracellular] + 1.5632e-07 prot_P34059 [extracellular] → galactose [lysosome] + keratan sulfate I, degradation product 30 [lysosome]
   Genes: CTSA and GALNS and GLB1 and NEU1

43. (No1)
   H2O [lysosome] + keratan sulfate I, degradation product 30 [lysosome] + 0.00018077 prot_P15586 [extracellular] → H+ [lysosome] + keratan sulfate I, degradation product 31 [lysosome] + sulfate [lysosome]
   Genes: GNS

44. (arm)
   H2O + keratan sulfate I, degradation product 31 → pmet_HMR_7414  (lysosome)
   Genes: HEXB or HEXD or HEXA

45. (No1)
   2.0032e-07 prot_P07686 [extracellular] + pmet_HMR_7414 [lysosome] → keratan sulfate I, degradation product 32 [lysosome] + N-acetylglucosamine [lysosome]
   Genes: HEXB

46. (No1)
   H2O [lysosome] + keratan sulfate I, degradation product 32 [lysosome] + 1.5632e-07 prot_P16278 [extracellular] + 1.5632e-07 prot_P10619 [extracellular] + 1.5632e-07 prot_Q99519 [extracellular] + 1.5632e-07 prot_P34059 [extracellular] → galactose [lysosome] + keratan sulfate I, degradation product 33 [lysosome]
   Genes: CTSA and GALNS and GLB1 and NEU1

47. (No1)
   H2O [lysosome] + keratan sulfate I, degradation product 33 [lysosome] + 0.00018077 prot_P15586 [extracellular] → H+ [lysosome] + keratan sulfate I, degradation product 34 [lysosome] + sulfate [lysosome]
   Genes: GNS

48. (arm)
   H2O + keratan sulfate I, degradation product 34 → pmet_HMR_7419  (lysosome)
   Genes: HEXB or HEXD or HEXA

49. (No1)
   2.0032e-07 prot_P07686 [extracellular] + pmet_HMR_7419 [lysosome] → keratan sulfate I, degradation product 35 [lysosome] + N-acetylglucosamine [lysosome]
   Genes: HEXB

50. (No1)
   H2O [lysosome] + keratan sulfate I, degradation product 35 [lysosome] + 1.5632e-07 prot_P16278 [extracellular] + 1.5632e-07 prot_P10619 [extracellular] + 1.5632e-07 prot_Q99519 [extracellular] + 1.5632e-07 prot_P34059 [extracellular] → galactose [lysosome] + keratan sulfate I, degradation product 36 [lysosome]
   Genes: CTSA and GALNS and GLB1 and NEU1

51. (No1)
   H2O [lysosome] + keratan sulfate I, degradation product 36 [lysosome] + 0.00018077 prot_P15586 [extracellular] → H+ [lysosome] + keratan sulfate I, degradation product 37 [lysosome] + sulfate [lysosome]
   Genes: GNS

52. (arm)
   H2O + keratan sulfate I, degradation product 37 → pmet_HMR_7422  (lysosome)
   Genes: HEXB or HEXD or HEXA

53. (No1)
   2.0032e-07 prot_P07686 [extracellular] + pmet_HMR_7422 [lysosome] → keratan sulfate I, degradation product 38 [lysosome] + N-acetylglucosamine [lysosome]
   Genes: HEXB

54. (No1)
   H2O [lysosome] + keratan sulfate I, degradation product 38 [lysosome] + 1.5632e-07 prot_P16278 [extracellular] + 1.5632e-07 prot_P10619 [extracellular] + 1.5632e-07 prot_Q99519 [extracellular] + 1.5632e-07 prot_P34059 [extracellular] → galactose [lysosome] + keratan sulfate I, degradation product 39 [lysosome]
   Genes: CTSA and GALNS and GLB1 and NEU1

55. (arm)
   H2O + keratan sulfate I, degradation product 39 → pmet_HMR_7425  (lysosome)
   Genes: HEXB or HEXD or HEXA

56. (No1)
   2.0032e-07 prot_P07686 [extracellular] + pmet_HMR_7425 [lysosome] → keratan sulfate I, degradation product 40 [lysosome] + N-acetylglucosamine [lysosome]
   Genes: HEXB

57. (No1)
   H2O [lysosome] + keratan sulfate I, degradation product 40 [lysosome] + 1.5632e-07 prot_P16278 [extracellular] + 1.5632e-07 prot_P10619 [extracellular] + 1.5632e-07 prot_Q99519 [extracellular] + 1.5632e-07 prot_P34059 [extracellular] → galactose [lysosome] + keratan sulfate I, degradation product 41 [lysosome]
   Genes: CTSA and GALNS and GLB1 and NEU1

58. (arm)
   H2O + keratan sulfate I, degradation product 41 → pmet_HMR_7427  (lysosome)
   Genes: HEXB or HEXD or HEXA

59. (No1)
   2.0032e-07 prot_P07686 [extracellular] + pmet_HMR_7427 [lysosome] → (alpha-D-mannosyl)2-beta-D-mannosyl-N-acetylglucosamine [lysosome] + N-acetylglucosamine [lysosome]
   Genes: HEXB

60. (No2)
   2.0032e-07 prot_Q8WVB3 [extracellular] + pmet_HMR_7427 [lysosome] → (alpha-D-mannosyl)2-beta-D-mannosyl-N-acetylglucosamine [lysosome] + N-acetylglucosamine [lysosome]
   Genes: HEXD

61. (No3)
   2.0032e-07 prot_P06865 [extracellular] + pmet_HMR_7427 [lysosome] → (alpha-D-mannosyl)2-beta-D-mannosyl-N-acetylglucosamine [lysosome] + N-acetylglucosamine [lysosome]
   Genes: HEXA

62. (No2)
   2.0032e-07 prot_Q8WVB3 [extracellular] + pmet_HMR_7425 [lysosome] → keratan sulfate I, degradation product 40 [lysosome] + N-acetylglucosamine [lysosome]
   Genes: HEXD

63. (No3)
   2.0032e-07 prot_P06865 [extracellular] + pmet_HMR_7425 [lysosome] → keratan sulfate I, degradation product 40 [lysosome] + N-acetylglucosamine [lysosome]
   Genes: HEXA

64. (No2)
   2.0032e-07 prot_Q8WVB3 [extracellular] + pmet_HMR_7422 [lysosome] → keratan sulfate I, degradation product 38 [lysosome] + N-acetylglucosamine [lysosome]
   Genes: HEXD

65. (No3)
   2.0032e-07 prot_P06865 [extracellular] + pmet_HMR_7422 [lysosome] → keratan sulfate I, degradation product 38 [lysosome] + N-acetylglucosamine [lysosome]
   Genes: HEXA

66. (arm)
   2 H2O + keratan sulfate I, degradation product 36 → pmet_HMR_7423  (lysosome)
   Genes: HEXB or HEXD or HEXA

67. (No1)
   2.0032e-07 prot_P07686 [extracellular] + pmet_HMR_7423 [lysosome] → H+ [lysosome] + keratan sulfate I, degradation product 38 [lysosome] + N-acetylglucosamine [lysosome] + sulfate [lysosome]
   Genes: HEXB

68. (No2)
   2.0032e-07 prot_Q8WVB3 [extracellular] + pmet_HMR_7423 [lysosome] → H+ [lysosome] + keratan sulfate I, degradation product 38 [lysosome] + N-acetylglucosamine [lysosome] + sulfate [lysosome]
   Genes: HEXD

69. (No3)
   2.0032e-07 prot_P06865 [extracellular] + pmet_HMR_7423 [lysosome] → H+ [lysosome] + keratan sulfate I, degradation product 38 [lysosome] + N-acetylglucosamine [lysosome] + sulfate [lysosome]
   Genes: HEXA

70. (No2)
   2.0032e-07 prot_Q8WVB3 [extracellular] + pmet_HMR_7419 [lysosome] → keratan sulfate I, degradation product 35 [lysosome] + N-acetylglucosamine [lysosome]
   Genes: HEXD

71. (No3)
   2.0032e-07 prot_P06865 [extracellular] + pmet_HMR_7419 [lysosome] → keratan sulfate I, degradation product 35 [lysosome] + N-acetylglucosamine [lysosome]
   Genes: HEXA

72. (arm)
   2 H2O + keratan sulfate I, degradation product 33 → pmet_HMR_7418  (lysosome)
   Genes: HEXB or HEXD or HEXA

73. (No1)
   2.0032e-07 prot_P07686 [extracellular] + pmet_HMR_7418 [lysosome] → H+ [lysosome] + keratan sulfate I, degradation product 35 [lysosome] + N-acetylglucosamine [lysosome] + sulfate [lysosome]
   Genes: HEXB

74. (No2)
   2.0032e-07 prot_Q8WVB3 [extracellular] + pmet_HMR_7418 [lysosome] → H+ [lysosome] + keratan sulfate I, degradation product 35 [lysosome] + N-acetylglucosamine [lysosome] + sulfate [lysosome]
   Genes: HEXD

75. (No3)
   2.0032e-07 prot_P06865 [extracellular] + pmet_HMR_7418 [lysosome] → H+ [lysosome] + keratan sulfate I, degradation product 35 [lysosome] + N-acetylglucosamine [lysosome] + sulfate [lysosome]
   Genes: HEXA

76. (No2)
   2.0032e-07 prot_Q8WVB3 [extracellular] + pmet_HMR_7414 [lysosome] → keratan sulfate I, degradation product 32 [lysosome] + N-acetylglucosamine [lysosome]
   Genes: HEXD

77. (No3)
   2.0032e-07 prot_P06865 [extracellular] + pmet_HMR_7414 [lysosome] → keratan sulfate I, degradation product 32 [lysosome] + N-acetylglucosamine [lysosome]
   Genes: HEXA

78. (arm)
   2 H2O + keratan sulfate I, degradation product 30 → pmet_HMR_7415  (lysosome)
   Genes: HEXB or HEXD or HEXA

79. (No1)
   2.0032e-07 prot_P07686 [extracellular] + pmet_HMR_7415 [lysosome] → H+ [lysosome] + keratan sulfate I, degradation product 32 [lysosome] + N-acetylglucosamine [lysosome] + sulfate [lysosome]
   Genes: HEXB

80. (No2)
   2.0032e-07 prot_Q8WVB3 [extracellular] + pmet_HMR_7415 [lysosome] → H+ [lysosome] + keratan sulfate I, degradation product 32 [lysosome] + N-acetylglucosamine [lysosome] + sulfate [lysosome]
   Genes: HEXD

81. (No3)
   2.0032e-07 prot_P06865 [extracellular] + pmet_HMR_7415 [lysosome] → H+ [lysosome] + keratan sulfate I, degradation product 32 [lysosome] + N-acetylglucosamine [lysosome] + sulfate [lysosome]
   Genes: HEXA

82. (No2)
   2.0032e-07 prot_Q8WVB3 [extracellular] + pmet_HMR_7410 [lysosome] → keratan sulfate I, degradation product 29 [lysosome] + N-acetylglucosamine [lysosome]
   Genes: HEXD

83. (No3)
   2.0032e-07 prot_P06865 [extracellular] + pmet_HMR_7410 [lysosome] → keratan sulfate I, degradation product 29 [lysosome] + N-acetylglucosamine [lysosome]
   Genes: HEXA

84. (arm)
   2 H2O + keratan sulfate I, degradation product 27 → pmet_HMR_7411  (lysosome)
   Genes: HEXB or HEXD or HEXA

85. (No1)
   2.0032e-07 prot_P07686 [extracellular] + pmet_HMR_7411 [lysosome] → H+ [lysosome] + keratan sulfate I, degradation product 29 [lysosome] + N-acetylglucosamine [lysosome] + sulfate [lysosome]
   Genes: HEXB

86. (No2)
   2.0032e-07 prot_Q8WVB3 [extracellular] + pmet_HMR_7411 [lysosome] → H+ [lysosome] + keratan sulfate I, degradation product 29 [lysosome] + N-acetylglucosamine [lysosome] + sulfate [lysosome]
   Genes: HEXD

87. (No3)
   2.0032e-07 prot_P06865 [extracellular] + pmet_HMR_7411 [lysosome] → H+ [lysosome] + keratan sulfate I, degradation product 29 [lysosome] + N-acetylglucosamine [lysosome] + sulfate [lysosome]
   Genes: HEXA

88. (No2)
   2.0032e-07 prot_Q8WVB3 [extracellular] + pmet_HMR_7406 [lysosome] → keratan sulfate I, degradation product 26 [lysosome] + N-acetylglucosamine [lysosome]
   Genes: HEXD

89. (No3)
   2.0032e-07 prot_P06865 [extracellular] + pmet_HMR_7406 [lysosome] → keratan sulfate I, degradation product 26 [lysosome] + N-acetylglucosamine [lysosome]
   Genes: HEXA

90. (arm)
   2 H2O + keratan sulfate I, degradation product 24 → pmet_HMR_7407  (lysosome)
   Genes: HEXB or HEXD or HEXA

91. (No1)
   2.0032e-07 prot_P07686 [extracellular] + pmet_HMR_7407 [lysosome] → H+ [lysosome] + keratan sulfate I, degradation product 26 [lysosome] + N-acetylglucosamine [lysosome] + sulfate [lysosome]
   Genes: HEXB

92. (No2)
   2.0032e-07 prot_Q8WVB3 [extracellular] + pmet_HMR_7407 [lysosome] → H+ [lysosome] + keratan sulfate I, degradation product 26 [lysosome] + N-acetylglucosamine [lysosome] + sulfate [lysosome]
   Genes: HEXD

93. (No3)
   2.0032e-07 prot_P06865 [extracellular] + pmet_HMR_7407 [lysosome] → H+ [lysosome] + keratan sulfate I, degradation product 26 [lysosome] + N-acetylglucosamine [lysosome] + sulfate [lysosome]
   Genes: HEXA

94. (No2)
   2.0032e-07 prot_Q8WVB3 [extracellular] + pmet_HMR_7402 [lysosome] → keratan sulfate I, degradation product 23 [lysosome] + N-acetylglucosamine [lysosome]
   Genes: HEXD

95. (No3)
   2.0032e-07 prot_P06865 [extracellular] + pmet_HMR_7402 [lysosome] → keratan sulfate I, degradation product 23 [lysosome] + N-acetylglucosamine [lysosome]
   Genes: HEXA

96. (arm)
   2 H2O + keratan sulfate I, degradation product 21 → pmet_HMR_7403  (lysosome)
   Genes: HEXB or HEXD or HEXA

97. (No1)
   2.0032e-07 prot_P07686 [extracellular] + pmet_HMR_7403 [lysosome] → H+ [lysosome] + keratan sulfate I, degradation product 23 [lysosome] + N-acetylglucosamine [lysosome] + sulfate [lysosome]
   Genes: HEXB

98. (No2)
   2.0032e-07 prot_Q8WVB3 [extracellular] + pmet_HMR_7403 [lysosome] → H+ [lysosome] + keratan sulfate I, degradation product 23 [lysosome] + N-acetylglucosamine [lysosome] + sulfate [lysosome]
   Genes: HEXD

99. (No3)
   2.0032e-07 prot_P06865 [extracellular] + pmet_HMR_7403 [lysosome] → H+ [lysosome] + keratan sulfate I, degradation product 23 [lysosome] + N-acetylglucosamine [lysosome] + sulfate [lysosome]
   Genes: HEXA

100. (No2)
   2.0032e-07 prot_Q8WVB3 [extracellular] + pmet_HMR_7399 [lysosome] → keratan sulfate I, degradation product 20 [lysosome] + N-acetylglucosamine [lysosome]
   Genes: HEXD

101. (No3)
   2.0032e-07 prot_P06865 [extracellular] + pmet_HMR_7399 [lysosome] → keratan sulfate I, degradation product 20 [lysosome] + N-acetylglucosamine [lysosome]
   Genes: HEXA

102. (arm)
   2 H2O + keratan sulfate I, degradation product 18 → pmet_HMR_7398  (lysosome)
   Genes: HEXB or HEXD or HEXA

103. (No1)
   2.0032e-07 prot_P07686 [extracellular] + pmet_HMR_7398 [lysosome] → H+ [lysosome] + keratan sulfate I, degradation product 20 [lysosome] + N-acetylglucosamine [lysosome] + sulfate [lysosome]
   Genes: HEXB

104. (No2)
   2.0032e-07 prot_Q8WVB3 [extracellular] + pmet_HMR_7398 [lysosome] → H+ [lysosome] + keratan sulfate I, degradation product 20 [lysosome] + N-acetylglucosamine [lysosome] + sulfate [lysosome]
   Genes: HEXD

105. (No3)
   2.0032e-07 prot_P06865 [extracellular] + pmet_HMR_7398 [lysosome] → H+ [lysosome] + keratan sulfate I, degradation product 20 [lysosome] + N-acetylglucosamine [lysosome] + sulfate [lysosome]
   Genes: HEXA

106. (No2)
   2.0032e-07 prot_Q8WVB3 [extracellular] + pmet_HMR_7394 [lysosome] → keratan sulfate I, degradation product 17 [lysosome] + N-acetylglucosamine [lysosome]
   Genes: HEXD

107. (No3)
   2.0032e-07 prot_P06865 [extracellular] + pmet_HMR_7394 [lysosome] → keratan sulfate I, degradation product 17 [lysosome] + N-acetylglucosamine [lysosome]
   Genes: HEXA

108. (arm)
   2 H2O + keratan sulfate I, degradation product 15 → pmet_HMR_7395  (lysosome)
   Genes: HEXB or HEXD or HEXA

109. (No1)
   2.0032e-07 prot_P07686 [extracellular] + pmet_HMR_7395 [lysosome] → H+ [lysosome] + keratan sulfate I, degradation product 17 [lysosome] + N-acetylglucosamine [lysosome] + sulfate [lysosome]
   Genes: HEXB

110. (No2)
   2.0032e-07 prot_Q8WVB3 [extracellular] + pmet_HMR_7395 [lysosome] → H+ [lysosome] + keratan sulfate I, degradation product 17 [lysosome] + N-acetylglucosamine [lysosome] + sulfate [lysosome]
   Genes: HEXD

111. (No3)
   2.0032e-07 prot_P06865 [extracellular] + pmet_HMR_7395 [lysosome] → H+ [lysosome] + keratan sulfate I, degradation product 17 [lysosome] + N-acetylglucosamine [lysosome] + sulfate [lysosome]
   Genes: HEXA

112. (No2)
   2.0032e-07 prot_Q8WVB3 [extracellular] + pmet_HMR_7390 [lysosome] → keratan sulfate I, degradation product 14 [lysosome] + N-acetylglucosamine [lysosome]
   Genes: HEXD

113. (No3)
   2.0032e-07 prot_P06865 [extracellular] + pmet_HMR_7390 [lysosome] → keratan sulfate I, degradation product 14 [lysosome] + N-acetylglucosamine [lysosome]
   Genes: HEXA

114. (arm)
   2 H2O + keratan sulfate I, degradation product 12 → pmet_HMR_7391  (lysosome)
   Genes: HEXB or HEXD or HEXA

115. (No1)
   2.0032e-07 prot_P07686 [extracellular] + pmet_HMR_7391 [lysosome] → H+ [lysosome] + keratan sulfate I, degradation product 14 [lysosome] + N-acetylglucosamine [lysosome] + sulfate [lysosome]
   Genes: HEXB

116. (No2)
   2.0032e-07 prot_Q8WVB3 [extracellular] + pmet_HMR_7391 [lysosome] → H+ [lysosome] + keratan sulfate I, degradation product 14 [lysosome] + N-acetylglucosamine [lysosome] + sulfate [lysosome]
   Genes: HEXD

117. (No3)
   2.0032e-07 prot_P06865 [extracellular] + pmet_HMR_7391 [lysosome] → H+ [lysosome] + keratan sulfate I, degradation product 14 [lysosome] + N-acetylglucosamine [lysosome] + sulfate [lysosome]
   Genes: HEXA

118. (No2)
   2.0032e-07 prot_Q8WVB3 [extracellular] + pmet_HMR_7386 [lysosome] → keratan sulfate I, degradation product 11 [lysosome] + N-acetylglucosamine [lysosome]
   Genes: HEXD

119. (No3)
   2.0032e-07 prot_P06865 [extracellular] + pmet_HMR_7386 [lysosome] → keratan sulfate I, degradation product 11 [lysosome] + N-acetylglucosamine [lysosome]
   Genes: HEXA

120. (arm)
   2 H2O + keratan sulfate I, degradation product 9 → pmet_HMR_7387  (lysosome)
   Genes: HEXB or HEXD or HEXA

121. (No1)
   2.0032e-07 prot_P07686 [extracellular] + pmet_HMR_7387 [lysosome] → H+ [lysosome] + keratan sulfate I, degradation product 11 [lysosome] + N-acetylglucosamine [lysosome] + sulfate [lysosome]
   Genes: HEXB

122. (No2)
   2.0032e-07 prot_Q8WVB3 [extracellular] + pmet_HMR_7387 [lysosome] → H+ [lysosome] + keratan sulfate I, degradation product 11 [lysosome] + N-acetylglucosamine [lysosome] + sulfate [lysosome]
   Genes: HEXD

123. (No3)
   2.0032e-07 prot_P06865 [extracellular] + pmet_HMR_7387 [lysosome] → H+ [lysosome] + keratan sulfate I, degradation product 11 [lysosome] + N-acetylglucosamine [lysosome] + sulfate [lysosome]
   Genes: HEXA

124. (No2)
   2.0032e-07 prot_Q8WVB3 [extracellular] + pmet_HMR_7383 [lysosome] → keratan sulfate I, degradation product 8 [lysosome] + 2 N-acetylglucosamine [lysosome]
   Genes: HEXD

125. (No3)
   2.0032e-07 prot_P06865 [extracellular] + pmet_HMR_7383 [lysosome] → keratan sulfate I, degradation product 8 [lysosome] + 2 N-acetylglucosamine [lysosome]
   Genes: HEXA

126. (arm)
   3 H2O + keratan sulfate I, degradation product 6 → pmet_HMR_7382  (lysosome)
   Genes: HEXB or HEXD or HEXA

127. (No1)
   2.0032e-07 prot_P07686 [extracellular] + pmet_HMR_7382 [lysosome] → H+ [lysosome] + keratan sulfate I, degradation product 8 [lysosome] + 2 N-acetylglucosamine [lysosome] + sulfate [lysosome]
   Genes: HEXB

128. (No2)
   2.0032e-07 prot_Q8WVB3 [extracellular] + pmet_HMR_7382 [lysosome] → H+ [lysosome] + keratan sulfate I, degradation product 8 [lysosome] + 2 N-acetylglucosamine [lysosome] + sulfate [lysosome]
   Genes: HEXD

129. (No3)
   2.0032e-07 prot_P06865 [extracellular] + pmet_HMR_7382 [lysosome] → H+ [lysosome] + keratan sulfate I, degradation product 8 [lysosome] + 2 N-acetylglucosamine [lysosome] + sulfate [lysosome]
   Genes: HEXA

130. (No2)
   1.6244e-05 prot_P04066 [extracellular] + pmet_HMR_7375 [lysosome] → 6-deoxy-L-galactose [lysosome] + keratan sulfate I, degradation product 1 [lysosome]
   Genes: FUCA1

131. (No1)
   H2O [lysosome] + keratan sulfate II (core 2-linked) [lysosome] + 1.5632e-07 prot_P16278 [extracellular] + 1.5632e-07 prot_P10619 [extracellular] + 1.5632e-07 prot_Q99519 [extracellular] + 1.5632e-07 prot_P34059 [extracellular] → keratan sulfate II (core 2-linked), degradation product 1 [lysosome] + N-acetylneuraminate [lysosome]
   Genes: CTSA and GALNS and GLB1 and NEU1

132. (No1)
   H2O [lysosome] + keratan sulfate II (core 2-linked), degradation product 1 [lysosome] + 1.5632e-07 prot_P16278 [extracellular] + 1.5632e-07 prot_P10619 [extracellular] + 1.5632e-07 prot_Q99519 [extracellular] + 1.5632e-07 prot_P34059 [extracellular] → H+ [lysosome] + keratan sulfate II (core 2-linked), degradation product 2 [lysosome] + sulfate [lysosome]
   Genes: CTSA and GALNS and GLB1 and NEU1

133. (No1)
   2 H2O [lysosome] + keratan sulfate II (core 2-linked), degradation product 2 [lysosome] + 1.5632e-07 prot_P16278 [extracellular] + 1.5632e-07 prot_P10619 [extracellular] + 1.5632e-07 prot_Q99519 [extracellular] + 1.5632e-07 prot_P34059 [extracellular] → 2 galactose [lysosome] + keratan sulfate II (core 2-linked), degradation product 3 [lysosome]
   Genes: CTSA and GALNS and GLB1 and NEU1

134. (No1)
   H2O [lysosome] + keratan sulfate II (core 2-linked), degradation product 3 [lysosome] + 0.00018077 prot_P15586 [extracellular] → H+ [lysosome] + keratan sulfate II (core 2-linked), degradation product 4 [lysosome] + sulfate [lysosome]
   Genes: GNS

135. (arm)
   H2O + keratan sulfate II (core 2-linked), degradation product 4 → pmet_HMR_7460  (lysosome)
   Genes: HEXB or HEXD or HEXA

136. (No1)
   2.0032e-07 prot_P07686 [extracellular] + pmet_HMR_7460 [lysosome] → keratan sulfate II (core 2-linked), degradation product 5 [lysosome] + N-acetylglucosamine [lysosome]
   Genes: HEXB

137. (No1)
   H2O [lysosome] + keratan sulfate II (core 2-linked), degradation product 5 [lysosome] + 1.5632e-07 prot_P16278 [extracellular] + 1.5632e-07 prot_P10619 [extracellular] + 1.5632e-07 prot_Q99519 [extracellular] + 1.5632e-07 prot_P34059 [extracellular] → galactose [lysosome] + keratan sulfate II (core 2-linked), degradation product 6 [lysosome]
   Genes: CTSA and GALNS and GLB1 and NEU1

138. (arm)
   2 H2O + keratan sulfate II (core 2-linked), degradation product 6 → pmet_HMR_7462  (lysosome)
   Genes: HEXB or HEXD or HEXA

139. (No1)
   2.0032e-07 prot_P07686 [extracellular] + pmet_HMR_7462 [lysosome] → H+ [lysosome] + keratan sulfate II (core 2-linked), degradation product 8 [lysosome] + N-acetylglucosamine [lysosome] + sulfate [lysosome]
   Genes: HEXB

140. (No1)
   H2O [lysosome] + keratan sulfate II (core 2-linked), degradation product 8 [lysosome] + 1.5632e-07 prot_P16278 [extracellular] + 1.5632e-07 prot_P10619 [extracellular] + 1.5632e-07 prot_Q99519 [extracellular] + 1.5632e-07 prot_P34059 [extracellular] → galactose [lysosome] + keratan sulfate II (core 2-linked), degradation product 9 [lysosome]
   Genes: CTSA and GALNS and GLB1 and NEU1

141. (arm)
   H2O + keratan sulfate II (core 2-linked), degradation product 9 → pmet_HMR_7466  (lysosome)
   Genes: HEXB or HEXD or HEXA

142. (No1)
   2.0032e-07 prot_P07686 [extracellular] + pmet_HMR_7466 [lysosome] → F1alpha [lysosome] + N-acetylglucosamine [lysosome]
   Genes: HEXB

143. (No1)
   F1alpha [lysosome] + H2O [lysosome] + 1.5632e-07 prot_P16278 [extracellular] + 1.5632e-07 prot_P10619 [extracellular] + 1.5632e-07 prot_Q99519 [extracellular] + 1.5632e-07 prot_P34059 [extracellular] → core 6 [lysosome] + galactose [lysosome]
   Genes: CTSA and GALNS and GLB1 and NEU1

144. HMR_7468
   core 6 + H2O → N-acetylglucosamine + Tn-antigen  (lysosome)

145. (No1)
   H+ [lysosome] + Tn-antigen [lysosome] + UDP [lysosome] + 1.7042e-05 prot_P17050 [extracellular] → L-serine [lysosome] + UDP-N-acetyl-D-galactosamine [lysosome]
   Genes: NAGA

146. N-Acetylgalactosaminidase, Alpha- (No1)
   H+ [lysosome] + Tn-antigen [lysosome] + UDP [lysosome] + 1.7042e-05 prot_P17050 [extracellular] → UDP-N-acetyl-D-galactosamine [lysosome] + Protein-Linked Serine Or Threonine Residue (O-Glycosylation Site) [lysosome]
   Genes: NAGA

147. (No2)
   2.0032e-07 prot_Q8WVB3 [extracellular] + pmet_HMR_7466 [lysosome] → F1alpha [lysosome] + N-acetylglucosamine [lysosome]
   Genes: HEXD

148. (No3)
   2.0032e-07 prot_P06865 [extracellular] + pmet_HMR_7466 [lysosome] → F1alpha [lysosome] + N-acetylglucosamine [lysosome]
   Genes: HEXA

149. (No2)
   2.0032e-07 prot_Q8WVB3 [extracellular] + pmet_HMR_7462 [lysosome] → H+ [lysosome] + keratan sulfate II (core 2-linked), degradation product 8 [lysosome] + N-acetylglucosamine [lysosome] + sulfate [lysosome]
   Genes: HEXD

150. (No3)
   2.0032e-07 prot_P06865 [extracellular] + pmet_HMR_7462 [lysosome] → H+ [lysosome] + keratan sulfate II (core 2-linked), degradation product 8 [lysosome] + N-acetylglucosamine [lysosome] + sulfate [lysosome]
   Genes: HEXA

151. (No1)
   H2O [lysosome] + keratan sulfate II (core 2-linked), degradation product 6 [lysosome] + 0.00018077 prot_P15586 [extracellular] → H+ [lysosome] + keratan sulfate II (core 2-linked), degradation product 7 [lysosome] + sulfate [lysosome]
   Genes: GNS

152. (arm)
   H2O + keratan sulfate II (core 2-linked), degradation product 7 → pmet_HMR_7464  (lysosome)
   Genes: HEXB or HEXD or HEXA

153. (No1)
   2.0032e-07 prot_P07686 [extracellular] + pmet_HMR_7464 [lysosome] → keratan sulfate II (core 2-linked), degradation product 8 [lysosome] + N-acetylglucosamine [lysosome]
   Genes: HEXB

154. (No2)
   2.0032e-07 prot_Q8WVB3 [extracellular] + pmet_HMR_7464 [lysosome] → keratan sulfate II (core 2-linked), degradation product 8 [lysosome] + N-acetylglucosamine [lysosome]
   Genes: HEXD

155. (No3)
   2.0032e-07 prot_P06865 [extracellular] + pmet_HMR_7464 [lysosome] → keratan sulfate II (core 2-linked), degradation product 8 [lysosome] + N-acetylglucosamine [lysosome]
   Genes: HEXA

156. (No2)
   2.0032e-07 prot_Q8WVB3 [extracellular] + pmet_HMR_7460 [lysosome] → keratan sulfate II (core 2-linked), degradation product 5 [lysosome] + N-acetylglucosamine [lysosome]
   Genes: HEXD

157. (No3)
   2.0032e-07 prot_P06865 [extracellular] + pmet_HMR_7460 [lysosome] → keratan sulfate II (core 2-linked), degradation product 5 [lysosome] + N-acetylglucosamine [lysosome]
   Genes: HEXA

158. (arm)
   2 H2O + keratan sulfate II (core 2-linked), degradation product 3 → pmet_HMR_7459  (lysosome)
   Genes: HEXB or HEXD or HEXA

159. (No1)
   2.0032e-07 prot_P07686 [extracellular] + pmet_HMR_7459 [lysosome] → H+ [lysosome] + keratan sulfate II (core 2-linked), degradation product 5 [lysosome] + N-acetylglucosamine [lysosome] + sulfate [lysosome]
   Genes: HEXB

160. (No2)
   2.0032e-07 prot_Q8WVB3 [extracellular] + pmet_HMR_7459 [lysosome] → H+ [lysosome] + keratan sulfate II (core 2-linked), degradation product 5 [lysosome] + N-acetylglucosamine [lysosome] + sulfate [lysosome]
   Genes: HEXD

161. (No3)
   2.0032e-07 prot_P06865 [extracellular] + pmet_HMR_7459 [lysosome] → H+ [lysosome] + keratan sulfate II (core 2-linked), degradation product 5 [lysosome] + N-acetylglucosamine [lysosome] + sulfate [lysosome]
   Genes: HEXA

162. (No1)
   H2O [lysosome] + keratan sulfate II (core 4-linked) [lysosome] + 1.5632e-07 prot_P16278 [extracellular] + 1.5632e-07 prot_P10619 [extracellular] + 1.5632e-07 prot_Q99519 [extracellular] + 1.5632e-07 prot_P34059 [extracellular] → keratan sulfate II (core 4-linked), degradation product 1 [lysosome] + N-acetylneuraminate [lysosome]
   Genes: CTSA and GALNS and GLB1 and NEU1

163. (No1)
   H2O [lysosome] + keratan sulfate II (core 4-linked), degradation product 1 [lysosome] + 1.5632e-07 prot_P16278 [extracellular] + 1.5632e-07 prot_P10619 [extracellular] + 1.5632e-07 prot_Q99519 [extracellular] + 1.5632e-07 prot_P34059 [extracellular] → H+ [lysosome] + keratan sulfate II (core 4-linked), degradation product 2 [lysosome] + sulfate [lysosome]
   Genes: CTSA and GALNS and GLB1 and NEU1

164. (No1)
   2 H2O [lysosome] + keratan sulfate II (core 4-linked), degradation product 2 [lysosome] + 1.5632e-07 prot_P16278 [extracellular] + 1.5632e-07 prot_P10619 [extracellular] + 1.5632e-07 prot_Q99519 [extracellular] + 1.5632e-07 prot_P34059 [extracellular] → 2 galactose [lysosome] + keratan sulfate II (core 4-linked), degradation product 3 [lysosome]
   Genes: CTSA and GALNS and GLB1 and NEU1

165. (No1)
   H2O [lysosome] + keratan sulfate II (core 4-linked), degradation product 3 [lysosome] + 0.00018077 prot_P15586 [extracellular] → H+ [lysosome] + keratan sulfate II (core 4-linked), degradation product 4 [lysosome] + sulfate [lysosome]
   Genes: GNS

166. (arm)
   2 H2O + keratan sulfate II (core 4-linked), degradation product 4 → pmet_HMR_7489  (lysosome)
   Genes: HEXB or HEXD or HEXA

167. (No1)
   2.0032e-07 prot_P07686 [extracellular] + pmet_HMR_7489 [lysosome] → keratan sulfate II (core 2-linked), degradation product 5 [lysosome] + 2 N-acetylglucosamine [lysosome]
   Genes: HEXB

168. (No2)
   2.0032e-07 prot_Q8WVB3 [extracellular] + pmet_HMR_7489 [lysosome] → keratan sulfate II (core 2-linked), degradation product 5 [lysosome] + 2 N-acetylglucosamine [lysosome]
   Genes: HEXD

169. (No3)
   2.0032e-07 prot_P06865 [extracellular] + pmet_HMR_7489 [lysosome] → keratan sulfate II (core 2-linked), degradation product 5 [lysosome] + 2 N-acetylglucosamine [lysosome]
   Genes: HEXA

170. (arm)
   3 H2O + keratan sulfate II (core 4-linked), degradation product 3 → pmet_HMR_7488  (lysosome)
   Genes: HEXB or HEXD or HEXA

171. (No1)
   2.0032e-07 prot_P07686 [extracellular] + pmet_HMR_7488 [lysosome] → H+ [lysosome] + keratan sulfate II (core 2-linked), degradation product 5 [lysosome] + 2 N-acetylglucosamine [lysosome] + sulfate [lysosome]
   Genes: HEXB

172. (No2)
   2.0032e-07 prot_Q8WVB3 [extracellular] + pmet_HMR_7488 [lysosome] → H+ [lysosome] + keratan sulfate II (core 2-linked), degradation product 5 [lysosome] + 2 N-acetylglucosamine [lysosome] + sulfate [lysosome]
   Genes: HEXD

173. (No3)
   2.0032e-07 prot_P06865 [extracellular] + pmet_HMR_7488 [lysosome] → H+ [lysosome] + keratan sulfate II (core 2-linked), degradation product 5 [lysosome] + 2 N-acetylglucosamine [lysosome] + sulfate [lysosome]
   Genes: HEXA

Genes: FUCA2, FUCA1, AGA, ENGASE, CTSA, GALNS, GLB1, NEU1, GNS, HEXB, HEXD, HEXA, NAGA